Tyrosine, Tryptophan, and Phenylalanine Metabolism in an organism or community that the file does not name
Subsystem of SRR9205961.asm1 (Gibbons-Lab/2021_microbiome_course_data), a genome-scale metabolic model of an organism or community that the file does not name. It holds 18 reactions and 16 genes.
The model file names no subsystems; reactions are grouped by the subsystem or pathway that their identifiers have in BiGG, VMH, KEGG or MetaCyc, so a group may be only a fragment of its pathway.

1. 3-deoxy-D-arabino-heptulosonate 7-phosphate synthetase, EC 2.5.1.54
   D-Erythrose 4-phosphate + H2O + Phosphoenolpyruvate → 2-Dehydro-3-deoxy-D-arabino-heptonate 7-phosphate + Phosphate  (cytosol)
   Genes: k141_62_241

2. 3-dehydroquinate synthase, EC 4.2.3.4
   2-Dehydro-3-deoxy-D-arabino-heptonate 7-phosphate → 3-Dehydroquinate + Phosphate  (cytosol)
   Genes: k141_37_125

3. 3-dehydroquinate dehydratase, irreversible, EC 4.2.1.10
   3-Dehydroquinate → 3-Dehydroshikimate + H2O  (cytosol)
   Genes: k141_37_125 or k141_62_319 or k141_9_56

4. Shikimate dehydrogenase, EC 1.1.1.25, 1.1.1.282
   3-Dehydroshikimate + H+ + NADPH ⇌ NADP+ + Shikimate  (cytosol)
   Genes: k141_37_125 or k141_55_40

5. Shikimate kinase, EC 2.7.1.71
   ATP + Shikimate → ADP + H+ + Shikimate 5-phosphate  (cytosol)
   Genes: k141_37_125 or k141_66_94

6. 3-phosphoshikimate 1-carboxyvinyltransferase, EC 2.5.1.19
   Phosphoenolpyruvate + Shikimate 5-phosphate ⇌ 5-O-(1-Carboxyvinyl)-3-phosphoshikimate + Phosphate  (cytosol)
   Genes: k141_37_125 or k141_9_18

7. Chorismate synthase, EC 4.2.3.5
   5-O-(1-Carboxyvinyl)-3-phosphoshikimate → Chorismate + Phosphate  (cytosol)
   Genes: k141_9_17

8. Chorismate mutase, EC 5.4.99.5
   Chorismate → Prephenate  (cytosol)
   Genes: k141_62_241 or k141_62_242

9. Prephenate dehydrogenase, EC 1.3.1.12
   NAD+ + Prephenate → 3-(4-Hydroxyphenyl)pyruvate + CO2 + NADH  (cytosol)
   Genes: k141_22_51 or k141_9_18

10. Tyrosine transaminase, EC 2.6.1.1, 2.6.1.5, 2.6.1.57, 2.6.1.9
   2-Oxoglutarate + L-Tyrosine ⇌ 3-(4-Hydroxyphenyl)pyruvate + L-Glutamate  (cytosol)
   Genes: k141_1_157 or k141_30_30 or k141_45_24 or k141_45_40

11. Phenylalanine transaminase, EC 2.6.1.1, 2.6.1.5, 2.6.1.57, 2.6.1.9
   2-Oxoglutarate + L-Phenylalanine ⇌ L-Glutamate + Phenylpyruvate  (cytosol)
   Genes: k141_1_157 or k141_30_30 or k141_45_24 or k141_45_40

12. Prephenate dehydratase, EC 4.2.1.51, 4.2.1.91
   H+ + Prephenate → CO2 + H2O + Phenylpyruvate  (cytosol)
   Genes: k141_62_242

13. Anthranilate phosphoribosyltransferase, EC 2.4.2.18
   Anthranilate + 5-Phospho-alpha-D-ribose 1-diphosphate → Diphosphate + N-(5-Phospho-D-ribosyl)anthranilate  (cytosol)

14. Phosphoribosylanthranilate isomerase (irreversible), EC 5.3.1.24
   N-(5-Phospho-D-ribosyl)anthranilate → 1-(2-Carboxyphenylamino)-1-deoxy-D-ribulose 5-phosphate  (cytosol)

15. Indole-3-glycerol-phosphate synthase, EC 4.1.1.48
   1-(2-Carboxyphenylamino)-1-deoxy-D-ribulose 5-phosphate + H+ → C'-(3-Indolyl)-glycerol 3-phosphate + CO2 + H2O  (cytosol)

16. Tryptophan synthase (indoleglycerol phosphate), EC 4.2.1.20
   C'-(3-Indolyl)-glycerol 3-phosphate + L-Serine → Glyceraldehyde 3-phosphate + H2O + L-Tryptophan  (cytosol)

17. Tryptophanase (L-tryptophan), EC 4.1.99.1
   H2O + L-Tryptophan ⇌ Indole + Ammonium + Pyruvate  (cytosol)
   Genes: k141_15_5

18. Tryptophan synthase (indole), EC 4.2.1.122, 4.2.1.20
   Indole + L-Serine → H2O + L-Tryptophan  (cytosol)
   Genes: k141_55_68